Alanine and aspartate metabolism in Streptococcus pneumoniae INV104
Subsystem of AGORA2 Streptococcus pneumoniae INV104, a genome-scale metabolic model of Streptococcus pneumoniae INV104, version 2.01. It holds 8 reactions and 9 genes.

reaction | equation | compartment | EC | gene rule | PMID
ALAD_L: L-alanine dehydrogenase | L-alanine + Water + Nicotinamide adenine dinucleotide => proton + Nicotinamide adenine dinucleotide - reduced + Ammonium + Pyruvate | cytosol | 1.4.1.1 | 869269.3.1050.peg or 869269.3.1051.peg | -
ALAR: Alanine Racemase | L-alanine <=> D-alanine | cytosol | 5.1.1.1 | 869269.3.1809.peg | -
ALAALA: D-alanine--D-alanine ligase (EC 6.3.2.4) | 2 D-alanine + ATP => ADP + D-Alanyl-D-alanine + proton + hydrogenphosphate | cytosol | 6.3.2.4 | - | -
ARGSL: Argininosuccinate Lyase | N(omega)-(L-Arginino)succinate <=> L-arginine + Fumarate | cytosol | 4.3.2.1 | 869269.3.64_25.peg | -
ASNS1: Asparagine Synthase (Glutamine-Hydrolysing) | L-aspartate + ATP + L-glutamine + Water => AMP + L-asparagine + L-glutamate + proton + Diphosphate | cytosol | 6.3.5.4 | 869269.3.155_11.peg or 869269.3.157_11.peg | -
r0127: L-Asparagine Amidohydrolase / Cyanoamino Acid Metabolism / Nitrogen Metabolism Ec:3.5.1.1 Ec:3.5.1.38 | L-asparagine + Water => L-aspartate + Ammonium | cytosol | 3.5.1.38 | 869269.3.2145_15.peg | -
ASNS2: asparagine synthetase | L-aspartate + ATP + Ammonium => AMP + L-asparagine + proton + Diphosphate | cytosol | 6.3.1.1 | 869269.3.2115.peg | -
ASPTA: Aspartate Transaminase | 2-Oxoglutarate + L-aspartate <=> L-glutamate + Oxaloacetate | cytosol | 2.6.1.1 | 869269.3.1653.peg | -